ModelinRefCondition_asp_L_c (bgoli/cbmpy-dev), a genome-scale metabolic model of an organism or community that the file does not name: subsystems with one or two reactions
The model file names no subsystems; reactions are grouped by the subsystem or pathway that their identifiers have in BiGG, VMH, KEGG or MetaCyc, so a group may be only a fragment of its pathway.

Nucleotide Metabolism
1. CTP synthase (NH3) (CTPS1), EC 6.3.4.2
   ATP + Ammonium + UTP => ADP + 2 H+ + Phosphate + CTP  (cytosol)

Peptidoglycan biosynthesis
1. Peptidoglycan subunit synthesis Synechocystis sp. PCC6803 (PPTGS_Syn)
   Undecaprenyl-diphospho-N-acetylmuramoyl-(N-acetylglucosamine)-L-ala-D-glu-meso-2,6-diaminopimeloyl-D-ala-D-ala => H+ + Peptidoglycan subunit of Synechocystis sp. PCC8603 + Undecaprenyl diphosphate  (cytosol)
2. Flypase (PPTGF_Syn)
   Peptidoglycan subunit of Synechocystis sp. PCC8603 [cytosol] => Peptidoglycan subunit of Synechocystis sp. PCC8603 [periplasm]

Vitamin B6 metabolism
1. pyridoxine oxidase (PYDXNO), EC 1.1.3.12, 1.4.3.5
   O2 + Pyridoxine <=> Hydrogen peroxide + Pyridoxal  (cytosol)
2. pyridoxine 5'-phosphate oxidase (PDX5PO)
   O2 + Pyridoxine 5'-phosphate <=> Hydrogen peroxide + Pyridoxal 5'-phosphate  (cytosol)

Butanoate metabolism
1. succinate-semialdehyde dehydrogenase (NADP) reversible (SSALyr)
   H2O + Nicotinamide adenine dinucleotide phosphate + Succinic semialdehyde <=> 2 H+ + Nicotinamide adenine dinucleotide phosphate - reduced + Succinate  (cytosol)
2. HCO3 equilibration reaction (HCO3E), EC 4.2.1.1
   CO2 + H2O <=> H+ + Bicarbonate  (cytosol)

Glyoxylate Metabolism
1. glycerate kinase (GLYCK), EC 2.7.1.31
   ATP + (R)-Glycerate => ADP + H+ + 3-Phospho-D-glycerate  (cytosol)
2. glyoxalate carboligase (GLXCL), EC 4.1.1.47
   H+ + 2 Glyoxylate => CO2 + 2-Hydroxy-3-oxopropanoate  (cytosol)

Cofactor biosynthesis: Vitamin B12
1. Precorrin 5 <=> Precorrin 6X (R05219), EC 2.1.1.152
   H2O + S-Adenosyl-L-methionine + Precorrin 5 => H+ + Acetate + S-Adenosyl-L-homocysteine + Precorrin 6A  (cytosol)
2. precorrin-8X methylmutase (PC8XM), EC 5.4.99.61
   H+ + Precorrin 8 => Hydrogenobyrinate  (cytosol)

Tetrahydrobiopterin
1. 6-pyruvoyltetrahydropterin synthase (PTHPS), EC 4.2.3.12
   2-Amino-4-hydroxy-6-(erythro-1,2,3-trihydroxypropyl)dihydropteridine triphosphate => Inorganic triphosphate + 6-Pyruvoyl-5,6,7,8-tetrahydropterin  (cytosol)

ROS Detoxification
1. catalase (CAT), EC 1.11.1.21, 1.11.1.6
   2 Hydrogen peroxide => O2 + 2 H2O  (cytosol)

Heme Degradation
1. Heme oxygenase 1 (HOXG), EC 1.14.99.3
   5 H+ + 3 O2 + 3 Nicotinamide adenine dinucleotide phosphate - reduced + Protoheme => 3 H2O + 3 Nicotinamide adenine dinucleotide phosphate + Biliverdin + Fe2+ + Carbon monoxide  (cytosol)
2. Nad(p)h biliverdin reductase (BILIRED), EC 1.3.1.24
   H+ + Nicotinamide adenine dinucleotide phosphate - reduced + Biliverdin => Nicotinamide adenine dinucleotide phosphate + Bilirubin  (cytosol)

PHB byosynthesis
1. acetoacetyl CoA reductase (AACOAR_syn), EC 1.1.1.36
   H+ + Nicotinamide adenine dinucleotide phosphate - reduced + Acetoacetyl-CoA => Nicotinamide adenine dinucleotide phosphate + (R)-3-Hydroxybutyryl-CoA  (cytosol)
2. PHB synthetasa (PHBS_syn)
   (R)-3-Hydroxybutyryl-CoA + Growing PHB granule => Coenzyme A + PHB granule  (cytosol)

Respiration
1. polyphosphate kinase (PPK2r)
   ATP + Diphosphate <=> ADP + Inorganic triphosphate  (cytosol)

Carbon fixation
1. Ribulose-bisphosphate carboxylase (RBCh), EC 1.13.11, 4.1.1.39
   O2 + D-Ribulose 1,5-bisphosphate => 2 H+ + 3-Phospho-D-glycerate + 2-Phosphoglycolate  (cytosol)

TCA cycle
1. Pyruvate dehydrogenase (dihydrolipoamide dehydrogenase) reversible (PDHcr), EC 1.8.1, 1.8.1.4
   Nicotinamide adenine dinucleotide + Dihydrolipoamide <=> H+ + Nicotinamide adenine dinucleotide - reduced + Lipoamide  (cytosol)

Amino Acid Metabolism
1. puta3 (PUTA3), EC 1.2.1.88, 1.5.1.12
   Nicotinamide adenine dinucleotide + H2O + L-Glutamate 5-semialdehyde => 2 H+ + Nicotinamide adenine dinucleotide - reduced + L-Glutamate  (cytosol)

Sulfur Cysteine and methionine metabolism
1. ferredoxin-sulfite reductase (SULR_syn), EC 1.8.7.1
   8 H+ + 6 Reduced ferredoxin + Sulfite => 3 H2O + 6 Oxidized ferredoxin + Hydrogen sulfide  (cytosol)

Nucleotides
1. nucleoside-diphosphate kinase (ATP_dIDP) (NDPK10), EC 2.7.4.6
   ATP + dIDP <=> ADP + dITP  (cytosol)
2. sulfate adenylyltransferase (SADT), EC 2.7.7.4
   ATP + H+ + Sulfate => Diphosphate + Adenosine 5'-phosphosulfate  (cytosol)

cyanophycin metabolism
1. Cyanophycinase (CYPHYC)
   2 H2O + Cyanophycin (multi-Larginyl-poli [L--aspartic acid]) polimer (n+2) => L-Aspartate + L-Arginine + Cyanophycin (multi-Larginyl-poli [L--aspartic acid]) polimer (n)  (cytosol)
2. Cyanophycin sinthetase (CYPHYS)
   2 ATP + L-Aspartate + L-Arginine + Cyanophycin (multi-Larginyl-poli [L--aspartic acid]) polimer (n) => 2 ADP + 2 H+ + 2 Phosphate + Cyanophycin (multi-Larginyl-poli [L--aspartic acid]) polimer (n+2)  (cytosol)

Central Metabolism
1. glycerol-3-phosphate dehydrogenase (FAD) (G3PD), EC 1.1.5.3, 1.1.99.5
   Flavin adenine dinucleotide oxidized [cytosol] + Glycerol 3-phosphate [cytosol] => Dihydroxyacetone phosphate [cytosol] + FADH2 [extracellular space]
2. ribulose-bisphosphate carboxylase (RBPC), EC 4.1.1.39
   CO2 + H2O + D-Ribulose 1,5-bisphosphate => 2 H+ + 2 3-Phospho-D-glycerate  (cytosol)

Steroid biosynthesis
1. squalene mutase (cyclizing) (SQLC), EC 5.4.99.17
   Squalene => Diploptene  (cytosol)
2. squalene mutase (cyclizing) (SQLC2), EC 4.2.1.129
   H2O + Squalene => Diplopterol  (cytosol)

Purine metabolism
1. nucleoside-diphosphate kinase (ATP_IDP) (NDPK9), EC 2.7.4.6
   ATP + IDP <=> ADP + ITP  (cytosol)
2. adenine phosphoribosyltransferase (ADPT2), EC 2.4.2.7
   Diphosphate + 5-Amino-1-(5-Phospho-D-ribosyl)imidazole-4-carboxamide <=> 5-Phospho-alpha-D-ribose 1-diphosphate + C04051  (cytosol)

Sterol Metabolism
1. Squalene synthase (SQLS), EC 2.5.1.21
   H+ + Nicotinamide adenine dinucleotide phosphate - reduced + 2 Farnesyl diphosphate => Nicotinamide adenine dinucleotide phosphate + 2 Diphosphate + Squalene  (cytosol)

beta-Alanine metabolism
1. beta-Aminopropion aldehyde_NAD+ oxidoreductase (BAMPPALDOX)
   Nicotinamide adenine dinucleotide + H2O + beta-Aminopropion aldehyde => 2 H+ + Nicotinamide adenine dinucleotide - reduced + beta-Alanine  (cytosol)

Pyridoxine Metabolism
1. pyridoxal oxidase (PYDXO), EC 1.4.3.5
   0.5 O2 + 2 H2O + Ammonium + Pyridoxal <=> 2 Hydrogen peroxide + Pyridoxamine  (cytosol)

NAD Metabolism
1. NMN synthetase (NMNS), EC 2.4.2.12
   H+ + 5-Phospho-alpha-D-ribose 1-diphosphate + Nicotinamide => Diphosphate + NMN  (cytosol)
2. NAD synthase (glutamine-hydrolysing) (NADS2), EC 6.3.5.1
   ATP + H2O + L-Glutamine + Deamino-NAD+ => H+ + Nicotinamide adenine dinucleotide + Diphosphate + L-Glutamate + AMP  (cytosol)

Pyrimidine metabolism
1. pyruvate kinase(5) (PYK5), EC 2.7.1.40
   H+ + Phosphoenolpyruvate + IDP => Pyruvate + ITP  (cytosol)
2. dCTP deaminase (DCTPD2), EC 3.5.4.13
   H+ + H2O + CTP => Ammonium + UTP  (cytosol)

Hydrogen production
1. Bidirectional [NiFe] Hydrogenase (H2ASE_syn), EC 1.12.1.3, 1.12.1.5
   H+ + Nicotinamide adenine dinucleotide phosphate - reduced <=> Nicotinamide adenine dinucleotide phosphate + H2  (cytosol)

Gluconeogenesis
1. pyruvate dehydrogenase (lipoamide) (PDHa), EC 1.2.4.1
   H+ + Pyruvate + Lipoamide => CO2 + S-Acetyldihydrolipoamide  (cytosol)
2. pyruvate dehydrogenase (dihydrolipoamide) reversible (PDHbr), EC 2.3.1.12, 2.3.1.168
   Coenzyme A + S-Acetyldihydrolipoamide <=> Acetyl-CoA + Dihydrolipoamide  (cytosol)

Glycine, serine, alanine, and threonine metabolism
1. aspartate kinase, irreversible (ASPKi)
   ATP + L-Aspartate => ADP + 4-Phospho-L-aspartate  (cytosol)
2. homoserine dehydrogenase (NADH) (HSDx)
   Nicotinamide adenine dinucleotide + L-Homoserine <=> H+ + Nicotinamide adenine dinucleotide - reduced + L-Aspartate 4-semialdehyde  (cytosol)

Polyprenyl Metabolism
1. decaprenyl synthase (DPPS), EC 2.5.1.91
   Farnesyl diphosphate + 7 Isopentenyl diphosphate => 7 Diphosphate + all trans Decaprenyl diphosphate  (cytosol)
2. undecaprenyl-diphosphate synthase (UDPDPS)
   Isopentenyl diphosphate + all trans Decaprenyl diphosphate => Diphosphate + Undecaprenyl diphosphate  (cytosol)

Phenylalanine metabolism
1. Phenylpyruvate_oxygen oxidoreductase (hydroxylating,decarboxylating) (PPOR), EC 1.13.11.27
   O2 + Phenylpyruvate => CO2 + 2-Hydroxyphenylacetate  (cytosol)

Transport, Outer Membrane
1. Bicarbonate transport via diffusion (extracellular to periplasm) (HCO3tex)
   Bicarbonate [extracellular space] <=> Bicarbonate [periplasm]

Glycogen and sucrose metabolism
1. sucrose phosphate synthase (SPS), EC 2.4.1.14
   D-Fructose 6-phosphate + UDPglucose => H+ + UDP + Sucrose 6-phosphate  (cytosol)
2. sucrose-phosphate phosphatase (SPP), EC 3.1.3.24
   H2O + Sucrose 6-phosphate => Phosphate + Sucrose  (cytosol)

Tyrosine metabolism
1. 3,4-Dihydroxyphenylethyleneglycol_NAD+ oxidoreductase (34DHOXPEGOX), EC 1.1.1.1
   H+ + 3,4-Dihydroxymandelaldehyde + Nicotinamide adenine dinucleotide - reduced <=> 3,4-Dihydroxyphenylethyleneglycol + Nicotinamide adenine dinucleotide  (cytosol)
2. 4-Hydroxyphenylpyruvate_oxygen oxidoreductase (34HPPOR), EC 1.13.11.27
   3-(4-Hydroxyphenyl)pyruvate + O2 => CO2 + Homogentisate  (cytosol)

Cholesterol metabolism
1. farnesyltranstransferase (FRTT), EC 2.5.1.29
   Farnesyl diphosphate + Isopentenyl diphosphate => Diphosphate + Geranylgeranyl diphosphate  (cytosol)

Thiamin Biosynthesis
1. thiazole synthesis from xylulose (THZSN)
   Oxidized ferredoxin + L-Cysteine + L-Tyrosine + 1-deoxy-D-xylulose => H+ + CO2 + H2O + Pyruvate + Ammonium + Reduced ferredoxin + 4-Hydroxy-benzyl alcohol + 4-Methyl-5-(2-hydroxyethyl)-thiazole  (cytosol)

Thiamine metabolism
1. 4-amino-5-hydroxymethyl-2-methylpyrimidine synthetase (AHMMPS)
   2 H+ + 5-amino-1-(5-phospho-D-ribosyl)imidazole => Phosphate + 4-Amino-5-hydroxymethyl-2-methylpyrimidine + Glycolaldehyde  (cytosol)

CoA Biosynthesis
1. 4'-Phosphopantothenate:L-cysteine ligase (PPNCL3), EC 6.3.2, 6.3.2.5
   ATP + L-Cysteine + D-4'-Phosphopantothenate => H+ + Diphosphate + AMP + N-((R)-4-Phosphopantothenoyl)-L-cysteine  (cytosol)

Transport, extracellular
1. co transport via diffusion (extracellular to periplasm) (COt)
   Carbon monoxide [extracellular space] <=> Carbon monoxide [periplasm]

Urea cycle/amino group metabolism
1. arginase (ARGN), EC 3.5.3.1
   H2O + L-Arginine => Urea + Ornithine  (cytosol)

Calvin cycle/Pentose phosphate pathway
1. phosphoribulokinase (PRUK), EC 2.7.1.19
   ATP + D-Ribulose 5-phosphate => ADP + H+ + D-Ribulose 1,5-bisphosphate  (cytosol)

Folate biosynthesis
1. dihydroneopterin aldolase (DHNPA)
   Dihydroneopterin => Glycolaldehyde + 2-Amino-4-hydroxy-6-hydroxymethyl-7,8-dihydropteridine  (cytosol)
2. Dihydropteroate synthase (DHPS)
   4-Aminobenzoate + 2-Amino-4-hydroxy-6-hydroxymethyl-7,8-dihydropteridine => H2O + Dihydropteroate  (cytosol)

Biomass and maintenance functions
1. Nucleoside-triphosphatase (ATP) (NTP1), EC 3.6.1.15, 3.6.1.3, 3.6.1.5
   ATP + H2O => ADP + Phosphate + H+  (cytosol)

Galactose metabolism
1. UTP-glucose-1-phosphate uridylyltransferase (GALU)
   H+ + UTP + D-Glucose 1-phosphate <=> Diphosphate + UDPglucose  (cytosol)
2. galactokinase (GALK)
   ATP + D-Galactose => ADP + H+ + alpha-D-Galactose 1-phosphate  (cytosol)

IMP Biosynthesis
1. phosphoribosylaminoimidazole carboxylase (AIRCr), EC 4.1.1.21
   CO2 + 5-amino-1-(5-phospho-D-ribosyl)imidazole <=> H+ + 5-amino-1-(5-phospho-D-ribosyl)imidazole-4-carboxylate  (cytosol)

Transport, ABC system
1. Urea transport via ABC system (periplasm) (UREAabcpp)
   ATP [cytosol] + H2O [cytosol] + Urea [periplasm] => ADP [cytosol] + H+ [cytosol] + Phosphate [cytosol] + Urea [cytosol]

Vitamin B12 metabolism
1. threonine-phosphate decarboxylase (THRPD)
   H+ + L-Threonine O-3-phosphate => CO2 + D-1-Aminopropan-2-ol O-phosphate  (cytosol)

COA SYNTHESIS
1. pantetheine-phosphate adenylyltransferase (PTPAT)
   ATP + H+ + Pantetheine 4'-phosphate <=> Diphosphate + Dephospho-CoA  (cytosol)

Tryptophan metabolism
1. aldehyde dehydrogenase (indole-3-acetaldehyde, NAD) (ALDD20x), EC 1.2.1.3
   Nicotinamide adenine dinucleotide + H2O + Indole-3-acetaldehyde => 2 H+ + Nicotinamide adenine dinucleotide - reduced + Indole-3-acetate  (cytosol)

Peptidoglycan Metabolism
1. UDP-N-acetylmuramoyl-L-alanyl-D-glutamyl-L-lysyl-D-alanyl-D-alanine synthetase (gamma-glutamate) (UGLDDS2), EC 6.3.2.10
   ATP + D-Alanyl-D-alanine + Reduced ferredoxin + UDP-N-acetylmuramoyl-L-alanyl-gamma-D-glutamyl-L-lysine => ADP + Phosphate + Oxidized ferredoxin + UDP-N-acetylmuramoyl-L-alanyl-gamma-D-glutamyl-L-lysyl-D-alanyl-D-alanine  (cytosol)

Glutathione metabolism
1. glutathione peridoxase (GTHP)
   Hydrogen peroxide + 2 Reduced glutathione <=> 2 H2O + Oxidized glutathione  (cytosol)
2. glutathione hydralase (periplasmic) (GTHRDH_syn), EC 3.4.19, 3.4.19.13
   H2O + Reduced glutathione => L-Glutamate + Cys-Gly  (cytosol)

Glycine and Serine Metabolism
1. phosphoglycerate dehydrogenase reversible (PGCD), EC 1.1.1.95
   Nicotinamide adenine dinucleotide + 3-Phospho-D-glycerate => H+ + Nicotinamide adenine dinucleotide - reduced + 3-Phosphohydroxypyruvate  (cytosol)
2. glycine hydroxymethyltransferase, reversible (GHMT2r), EC 2.1.2.1
   5,6,7,8-Tetrahydrofolate + L-Serine <=> H2O + Glycine + 5,10-Methylenetetrahydrofolate  (cytosol)

Cofactor and Prosthetic Group Biosynthesis, Porphyrin and Chlorophyll Metabolism
1. cobaltochelatase (COCHL), EC 6.6.1.2
   ATP + H2O + Co2+ + Hydrogenobyrinate a,c diamide => ADP + 2 H+ + Phosphate + Cob(II)yrinate a,c diamide  (cytosol)

Heme synthesis
1. glutamate-1-semialdehyde aminotransferase (G1SATi)
   L-Glutamate 1-semialdehyde => 5-Amino-4-oxopentanoate  (cytosol)

Inositol phosphate metabolism
1. myo-Inositol-1-phosphate synthase (MI1PS), EC 5.5.1.4
   D-Glucose 6-phosphate => 1D-myo-Inositol 1-phosphate  (cytosol)

Terpenoid Biosynthesis
1. geranylgeranyl diphosphate reductase (GGDPR), EC 1.3.1.83
   3 H+ + 3 Nicotinamide adenine dinucleotide phosphate - reduced + Geranylgeranyl diphosphate => 3 Nicotinamide adenine dinucleotide phosphate + Phytyl diphosphate  (cytosol)

Phenylalanine, tyrosine and tryptophan biosynthesis
1. Anthranilate synthase 2 (ANS2), EC 4.1.3.27
   chorismate + Ammonium => H+ + Pyruvate + H2O + Anthranilate  (cytosol)

Glycerolipid metabolism
1. D-Glyceraldehyde dehydrogenase (GLYALDDr), EC 1.2.1.3
   Nicotinamide adenine dinucleotide + H2O + D-Glyceraldehyde <=> 2 H+ + Nicotinamide adenine dinucleotide - reduced + (R)-Glycerate  (cytosol)

Phylloquinone biosynthesis
1. demethylphylloquinone methyltransferase (DMTPHT), EC 2.1.1.163
   S-Adenosyl-L-methionine + Demethylphylloquinone => H+ + S-Adenosyl-L-homocysteine + Phylloquinone  (cytosol)

Glycine, serine and threonine metabolism
1. L-serine ammonia-lyase (SER_AL), EC 4.3.1.15, 4.3.1.17, 4.3.1.19
   L-Serine => Pyruvate + Ammonium  (cytosol)

Methionine and cysteine metabolism
1. serine O-acetyltransferase, irreversible (SERATi)
   Acetyl-CoA + L-Serine => Coenzyme A + O-Acetyl-L-serine  (cytosol)

Purine synthesis
1. phosphoribosylglycinamide synthetase (PRAGS)
   ATP + Glycine + 5-Phospho-beta-D-ribosylamine => ADP + H+ + Phosphate + N1-(5-Phospho-D-ribosyl)glycinamide  (cytosol)
2. phosphoribosylaminoimidazolesuccinocarboxamide synthase (PRASCS)
   ATP + L-Aspartate + 5-amino-1-(5-phospho-D-ribosyl)imidazole-4-carboxylate <=> ADP + H+ + Phosphate + (S)-2-[5-Amino-1-(5-phospho-D-ribosyl)imidazole-4-carboxamido]succinate  (cytosol)

UREA CYCLE
1. urease (UREA), EC 3.5.1.5
   2 H+ + H2O + Urea => CO2 + 2 Ammonium  (cytosol)

Photorespiration/Glyoxylate Degredation
1. oxalate decarboxylase (OXADC), EC 4.1.1.2
   H+ + Oxalate => CO2 + Formate  (cytosol)

Transport: Thylakoid Membrane
1. O2 transport (diffusion), lumen (O2tu)
   O2 [thylakoid lumen] <=> O2 [cytosol]
2. H2O transport via diffusion (tilacoid) (H2Otu_syn)
   H2O [thylakoid lumen] <=> H2O [cytosol]

Aminosugar metabolism
1. UDP-N-acetyl-D-glucosamine 2-epimerase (Hydrolysis) (UAG2EMA), EC 3.2.1.183, 5.1.3.14, 5.1.3.7
   H2O + UDP-N-acetyl-D-glucosamine <=> H+ + UDP + N-Acetyl-D-mannosamine  (cytosol)

Carbohydrate Metabolism
1. Acetolactate decarboxylase (ACLDC), EC 4.1.1.5
   (S)-2-Acetolactate + H+ <=> CO2 + R-Acetoin  (cytosol)